Glycosylphosphatidylinositol (GPI)-anchor biosynthesis in an organism or community that the file does not name
Subsystem of The Consensus Genome-Scale Metabolic Model of Yeast (hongzhonglu/digital_cell_course), a genome-scale metabolic model of an organism or community that the file does not name. It holds 7 reactions and 9 genes.

- 6-(N-acetyl-alpha-D-glucosaminyl)-1-phosphatidyl-1D-myo-inositol + H2O <=> 6-(alpha-D-glucosaminyl)-1-phosphatidyl-1D-myo-inositol + acetate + H+ in the endoplasmic reticulum. GPI-anchor assembly, step 2 (EC 3.5.1.89), encoded by COBRAProtein706 [GPI12]. PMID 10085243.
- 6-(alpha-D-glucosaminyl)-1-phosphatidyl-1D-myo-inositol + palmitoyl-CoA <=> 6-(alpha-D-glucosaminyl)-O-acyl-1-phosphatidyl-1D-myo-inositol + CoA in the endoplasmic reticulum. acylation of GPI inositol at 2 position, GPI-anchor assembly, step 3 (EC 2.3.-.-), encoded by COBRAProtein468 [GWT1]. PMID 12714589.
- 6-(alpha-D-glucosaminyl)-O-acyl-1-phosphatidyl-1D-myo-inositol + dolichyl D-mannosyl phosphate <=> 6-O-[alpha-D-mannosyl-(1->4)-alpha-D-glucosaminyl]-O-acyl-1-phosphatidyl-1D-myo-inositol + dolichyl phosphate in the endoplasmic reticulum. GPI-anchor assembly, step 5 (EC 2.4.1.-), encoded by COBRAProtein106 [PBN1] and COBRAProtein492 [GPI14]. PMID 11102867.
- 6-O-[alpha-D-mannosyl-(1->4)-alpha-D-glucosaminyl]-O-acyl-1-phosphatidyl-1D-myo-inositol + phosphatidylethanolamine backbone <=> 6-O-{2-O-[(2-aminoethyl)phosphoryl]-alpha-D-mannosyl-(1->4)-alpha-D-glucosaminyl}-O-acyl-1-phosphatidyl-1D-myo-inositol in the endoplasmic reticulum. GPI-anchor assembly, step 6 (EC 2.-.-.-), encoded by COBRAProtein545 [MCD4]. PMID 11102867.
- 6-O-{2-O-[(2-aminoethyl)phosphoryl]-alpha-D-mannosyl-(1->4)-alpha-D-glucosaminyl}-O-acyl-1-phosphatidyl-1D-myo-inositol + dolichyl D-mannosyl phosphate <=> 6-O-{alpha-D-mannosyl-(1->6)-2-O-[(2-aminoethyl)phosphoryl]-alpha-D-mannosyl-(1->4)-alpha-D-glucosaminyl}-O-acyl-1-phosphatidyl-1D-myo-inositol + dolichyl phosphate in the endoplasmic reticulum. GPI-anchor assembly, step 7 (EC 2.4.1.-), encoded by COBRAProtein34 [GPI18]. PMID 15623507.
- 6-O-{alpha-D-mannosyl-(1->6)-2-O-[(2-aminoethyl)phosphoryl]-alpha-D-mannosyl-(1->4)-alpha-D-glucosaminyl}-O-acyl-1-phosphatidyl-1D-myo-inositol + dolichyl D-mannosyl phosphate <=> 6-O-{alpha-D-mannosyl-(1->2)-alpha-D-mannosyl-(1->6)-2-O-[(2-aminoethyl)phosphoryl]-alpha-D-mannosyl-(1->4)-alpha-D-glucosaminyl}-O-acyl-1-phosphatidyl-1D-myo-inositol in the endoplasmic reticulum. GPI-anchor assembly, step 8 (EC 2.4.1.-), encoded by COBRAProtein319 [GPI10]. PMID 11102867.
- 6-O-{alpha-D-mannosyl-(1->2)-alpha-D-mannosyl-(1->6)-2-O-[(2-aminoethyl)phosphoryl]-alpha-D-mannosyl-(1->4)-alpha-D-glucosaminyl}-O-acyl-1-phosphatidyl-1D-myo-inositol + phosphatidylethanolamine backbone <=> 6-[6-(2-aminoethylphosphoryl)-alpha-mannosyl-(1->6)-2-(2-aminoethylphosphoryl)-alpha-mannosyl-(1->6)-alpha-2-(2-aminoethylphosphoryl)mannosyl-(1->4)-alpha-glucosaminyl]-O-acyl-1-phosphatidyl-1D-myo-inositol + diglyceride backbone in the endoplasmic reticulum. GPI-anchor assembly, step 9 (EC 2.-.-.-), encoded by COBRAProtein198 [GPI11] or COBRAProtein575 [GPI13]. PMID 10793139.

Genes: COBRAProtein468, COBRAProtein706, COBRAProtein106, COBRAProtein492, COBRAProtein545, COBRAProtein34, COBRAProtein319, COBRAProtein198, COBRAProtein575